One subsystem of Lactobacillus graminis DSM 20719 (Tjmoutinho/Lactobacillus), a genome-scale metabolic model of Latilactobacillus graminis DSM 20719: 4 reactions and 3 genes.
The model file names no subsystems; reactions are grouped by the subsystem or pathway that their identifiers have in BiGG, VMH, KEGG or MetaCyc, so a group may be only a fragment of its pathway.

1. Methylthioadenosine methylthioribohydrolase, EC 3.2.2.16, 3.2.2.9
   H2O + 5-Methylthioadenosine ⇌ Adenine + 5-Methylthio-D-ribose  (cytosol)
   Genes: 1423752_._3_._peg_._1472 and 1423752_._3_._peg_._1472

2. S-Adenosyl-L-homocysteine homocysteinylribohydrolase, EC 3.2.2.9
   H2O + S-Adenosyl-homocysteine ⇌ Adenine + S-Ribosylhomocysteine  (cytosol)
   Genes: 1423752_._3_._peg_._1472 and 1423752_._3_._peg_._1472

3. ATP:L-methionine S-adenosyltransferase, EC 2.5.1.6
   H2O + ATP + L-Methionine → Phosphate + PPi + S-Adenosyl-L-methionine + H+  (cytosol)
   Genes: 1423752_._3_._peg_._7

4. 3-Mercaptolactate:NAD+ oxidoreductase, EC 1.1.1.27
   NAD + 3-Mercaptolactate ⇌ NADH + H+ + Mercaptopyruvate  (cytosol)
   Genes: 1423752_._3_._peg_._187

Genes: 1423752_._3_._peg_._1472, 1423752_._3_._peg_._7, 1423752_._3_._peg_._187

Subsystem: Cysteine and methionine metabolism